Generated by homology with MetaCyc database (JunGeng/Microbiota-D3): glycerol degradation to butanol
Organism: Ligilactobacillus salivarius UCC118
5 reactions and 5 genes.

- D-glyceraldehyde 3-phosphate + NAD+ + phosphate ⇌ 3-phospho-D-glyceroyl-phosphate + NADH + H+ in the system. glyceraldehyde-3-phosphate dehydrogenase;NAD-dependent glyceraldehyde-3-phosphate dehydrogenase;NAD+-dependent glyceraldehyde-3-phosphate dehydrogenase;glyceraldehyde 3-phosphate dehydrogenase (EC 1.2.1.12), encoded by YP_536057.1.
- ATP + 3-phospho-D-glycerate ⇌ ADP + 3-phospho-D-glyceroyl-phosphate in the system. phosphoglycerate kinase;3-phosphoglycerate kinase (EC 2.7.2.3), encoded by YP_536056.1.
- 2-phospho-D-glycerate ⇌ phosphoenolpyruvate + H2O in the system. enolase;phosphoglycerate enolase;phosphopyruvate hydratase (EC 4.2.1.11), encoded by YP_536054.1.
- ADP + phosphoenolpyruvate + H+ → ATP + pyruvate in the system. pyruvate kinase (EC 2.7.1.40), encoded by YP_535760.1.
- D-glyceraldehyde 3-phosphate ⇌ glycerone phosphate in the system. triose phosphate isomerase;D-glyceraldehyde-3-phosphate aldose-ketose-isomerase;triosephosphate isomerase;triose-phosphate isomerase (EC 5.3.1.1), encoded by YP_536055.1.

Genes: YP_536057.1, YP_536054.1, YP_536055.1, YP_536056.1, YP_535760.1